Terpenoid backbone biosynthesis in Capnocytophaga ochracea DSM 7271
Subsystem of 521097.5 (emmamglass/PATHGENN), a genome-scale metabolic model of Capnocytophaga ochracea DSM 7271. It holds 10 reactions and 8 genes.
The model file names no subsystems; reactions are grouped by the subsystem or pathway that their identifiers have in BiGG, VMH, KEGG or MetaCyc, so a group may be only a fragment of its pathway.
Identifiers like ten:LPB136_08175 are KEGG genes, often of other species, which seem to stand in for this genome's matching genes.

reaction | equation | compartment | EC | gene rule | PMID
Hydroxymethylglutaryl-Coa Reductase | Mevalonic acid + 2 NAD + CoA <=> HMG-CoA + 2 NADH + 2 H+ | cytosol | 1.1.1.88 | ten:LPB136_08175 or coc:Coch_1037 | -
Atp:(R)-5-Diphosphomevalonate Carboxy-Lyase (Adding Atp; Isopentenyl-Diphosphate-Forming) | 5-diphosphomevalonate + ATP => Isopentenyldiphosphate + ADP + Phosphate + CO2 | cytosol | 4.1.1.33 | coc:Coch_0497 | -
Di-Trans,Poly-Cis-Decaprenyl-Diphosphate:Isopentenyl-Diphosphate | trans,trans,cis-Geranylgeranyl diphosphate + 7 Isopentenyldiphosphate => Bactoprenyl diphosphate + 7 PPi + 7 H+ | cytosol | 2.5.1.31 | coc:Coch_1356 | -
(2E,6E)-Farnesyl-Diphosphate:Isopentenyl-Diphosphate Farnesyltranstransferase (Adding 5 Isopentenyl Units) | Farnesyldiphosphate + 5 Isopentenyldiphosphate => Farnesylfarnesylgeraniol + 5 PPi + 5 H+ | cytosol | 2.5.1.90 | coc:Coch_2084 | -
Isopentenylpyrophosphate Isomerase | Isopentenyldiphosphate <=> DMAPP | cytosol | 5.3.3.2 | coc:Coch_2043 | -
(2E,6E)-farnesyl diphosphate synthetase | Isopentenyldiphosphate + DMAPP => PPi + H+ + Geranyldiphosphate | cytosol | 2.5.1.1 | coc:Coch_1844 | -
(2E,6E)-farnesyl diphosphate synthase | Geranyldiphosphate + Isopentenyldiphosphate => PPi + H+ + Farnesyldiphosphate | cytosol | 2.5.1.10 | coc:Coch_1844 | -
Trans,Trans-Farnesyl-Diphosphate:Isopentenyl-Diphosphate Farnesyltranstransferase | Isopentenyldiphosphate + Farnesyldiphosphate => PPi + H+ + Geranylgeranyl diphosphate | cytosol | 2.5.1.29 | coc:Coch_1844 | -
(E)-4-hydroxy-3-methylbut-2-en-1-yl diphosphate reductase | 1-Hydroxy-2-methyl-2-butenyl 4-diphosphate + NADH + H+ => DMAPP + H2O + NAD | cytosol | 1.17.1.2 | piv:NCTC13079_00754 | -
(E)-4-hydroxy-3-methylbut-2-en-1-yl diphosphate reductase | NADPH + H+ + 1-Hydroxy-2-methyl-2-butenyl 4-diphosphate => H2O + NADP + Isopentenyldiphosphate | cytosol | 1.17.1.2 | piv:NCTC13079_00754 | -

Genes: ten:LPB136_08175, coc:Coch_1037, coc:Coch_0497, coc:Coch_1356, coc:Coch_2084, piv:NCTC13079_00754, coc:Coch_2043, coc:Coch_1844